A KEGG organism pathway
Organism: Leuresthes tenuis (California grunion) (Eukaryotes > Animals > Fishes > other Teleostei)
Genes are placed on KEGG's reference pathway by orthology. The organism may not use every step.
Only part of this genome's gene assignments is listed here.

Reactions:
epsilon-Caprolactone => 6-Hydroxyhexanoic acid. epsilon-Caprolactone + H2O <=> 6-Hydroxyhexanoic acid (R03751, EC 3.1.1.17). Catalysed by gluconolactonase: rgn (140289666).
6-Hydroxyhexanoic acid => Adipate semialdehyde. 6-Hydroxyhexanoic acid + NADP+ <=> Adipate semialdehyde + NADPH + H+ (R05231, EC 1.1.1.2). Catalysed by alcohol dehydrogenase (NADP+): akr1a1a (140309948), akr1a1b (140312384).
1-Hydroxymethylnaphthalene => 1-Naphthaldehyde. 1-Hydroxymethylnaphthalene + NAD+ <=> 1-Naphthaldehyde + NADH + H+ (R06917, EC 1.1.1.1). Catalysed by S-(hydroxymethyl)glutathione dehydrogenase / alcohol dehydrogenase: 140317754.
(2-Naphthyl)methanol => 2-Naphthaldehyde. (2-Naphthyl)methanol + NAD+ <=> 2-Naphthaldehyde + NADH + H+ (R06927, EC 1.1.1.1). Catalysed by S-(hydroxymethyl)glutathione dehydrogenase / alcohol dehydrogenase: 140317754.

This pathway is Degradation of aromatic compounds - Leuresthes tenuis (California grunion).
KEGG pathway ltu01220
Class: Pathway map
